Exchange and demand reactions in an organism or community that the file does not name
Subsystem of 370_genome (pavan-kumar-s/community_modelling), a genome-scale metabolic model of an organism or community that the file does not name. It holds 180 reactions.

Boundary reactions, extracellular space, both ways: H2O; Taurocholate; Glycochenodeoxycholate; Glycine; Chenodiol; Taurochenodeoxycholate; Glycocholate; Phosphate; L-Glutamate; D-Glucose; Mn2+; Zn2+; L-Lysine; L-Aspartate; Sulfate; L-Arginine; L-Leucine; Galactose; L-Histidine; L-Proline; Co2+; L-Valine; L-Threonine; Maltose; Thiamin; L-Isoleucine; fe3; H+; L-Alanine; Na+; L-Methionine; L-Cysteine; L-Tyrosine; L-Phenylalanine; L-Serine; Acetate; Ca2+; Cu2+; Fe2+; D-Fructose; K+; LACT; L-Tryptophan; Cl-; Decanoate; Myristic acid; Palmitate; ocdca; octadecenoate; octanoate; Mg; Sucrose; Nicotinamide; Xylitol; D-Mannitol; CO2; Propionate; Ethanol; H2; Riboflavin; PAN; Tetrahydrofolate; Sorbitol; CELB.
Boundary reactions, extracellular space, leaves the system: Taurine; Cholate; Heme; L-Glutamine; Ornithine; Choline; D-Ribose; Putrescine; Xylose; L-Arabinose; Ni2+; Spermidine; H2S2O3; BET; Uracil; Cytidine; Uridine; Guanosine; Citrate; NH3; Pyruvate; Glycolate; 2-Oxoglutarate; D-Alanine; Arsenite; L-Asparagine; Cd2+; Formate; GABA; GLUM; GLCN; Glycerol; L-Inositol; L-Lactate; Amylotriose; D-Mannose; Molybdate; Puromycin; L-Rhamnose; D-Serine; D-Galacturonate; Xanthosine; L-Fucose; Galactan; Deoxyguanosine; D-Lactate; Deoxyuridine; ddca; tetradecenoate; hexadecenoate; Hexanoate; Hg2+; Maltotetraose; TRHL; S-Adenosyl-L-methionine; Succinate; Pb; D-Arabinose; Maltoheptaose; Maltodextrin; NADP; mql7; Menaquinone 7; methymenaquinol 7; methylmenaquinone 7; Stachyose; 2-Fucosyllactose-e0; beta-Lactose; Lacto-N-biose; Maltotridecaose-e0; Maltooctaose-e0; Maltohexaose-e0; Maltoundecaose-e0; starch (n=27, 3xalpha1-6, 23xalpha1-4)-e0; starch (n=19, 3xalpha1-6, 15xalpha1-4)-e0; (5beta,7alpha,12alpha)-7,12-dihydroxy-3-oxocholan-24-oate; (3beta,5beta,7alpha,12alpha)-3,7,12-trihydroxycholan-24-oate; Cellulose-e0; Glycogen; O2; 5-Methylthio-D-ribose; Urea; (R)-1,2-Propanediol; 1,2-Propanediol; Acetaldehyde; HCN; DMSO; Methyl sulfide; Formaldehyde; D-Glyceraldehyde; H2O2; H2S; indol; Nitrous oxide; NO; Propanal; (CH3)3NO; MTTL; Methane; CO; Methanol; N2; hn; n-Butanol; Acetone; 1,3-Propanediol; 5'-Deoxyadenosine; Melibiose; Inosine; Neu5Ac; NAD; CoA; GTP; L-Malate.
Boundary reactions, cytosol, leaves the system: p-Cresol; Biomass.